Fatty acid biosynthesis in Escherichia coli M605
Subsystem of AGORA2 Escherichia coli M605, a genome-scale metabolic model of Escherichia coli M605, version 2.01. It holds 3 reactions and 1 gene.

- 3-Hydroxy-OPC4-CoA + NAD+ <-> 3-Oxo-OPC4-CoA + H+ + NADH in the cytosol. 3-Hydroxy-OPC4-CoA :NAD+ Oxidoreductase, encoded by ECIG_RS04450.
- 3-Hydroxy-OPC6-CoA + NAD+ <-> 3-Oxo-OPC6-CoA + H+ + NADH in the cytosol. 3-Hydroxy-OPC6-CoA:NAD+ Oxidoreductase, encoded by ECIG_RS04450.
- 3-Hydroxy-OPC8-CoA + NAD+ <-> 3-Oxo-OPC8-CoA + H+ + NADH in the cytosol. 3-Hydroxy-OPC8-CoA:NAD+ Oxidoreductase, encoded by ECIG_RS04450.